One subsystem of AGORA 1.03 Dialister invisus DSM 15470, a genome-scale metabolic model of Dialister invisus DSM 15470: 11 reactions and 10 genes.

1. adenylsuccinate lyase, EC 4.3.2.2
   N6-(1,2-Dicarboxyethyl)-AMP ⇌ AMP + Fumarate  (cytosol)
   Genes: 592028.3.peg.1600

2. adenylosuccinate lyase, EC 4.3.2.2
   (S)-2-[5-Amino-1-(5-phospho-D-ribosyl)imidazole-4-carboxamido]succinate ⇌ 5-Amino-1-(5-Phospho-D-ribosyl)imidazole-4-carboxamide + Fumarate  (cytosol)
   Genes: 592028.3.peg.1600

3. Phosphoribosylaminoimidazolecarboxamide Formyltransferase, EC 2.1.2.3
   10-Formyltetrahydrofolate + 5-Amino-1-(5-Phospho-D-ribosyl)imidazole-4-carboxamide ⇌ 5-Formamido-1-(5-phospho-D-ribosyl)imidazole-4-carboxamide + 5,6,7,8-Tetrahydrofolate  (cytosol)
   Genes: 592028.3.peg.755

4. IMP Cyclohydrolase, EC 2.1.2.3, 3.5.4.10
   Water + IMP ⇌ 5-Formamido-1-(5-phospho-D-ribosyl)imidazole-4-carboxamide  (cytosol)
   Genes: 592028.3.peg.755

5. Glutamine Phosphoribosyldiphosphate Amidotransferase, EC 2.4.2.14
   L-glutamine + Water + 5-Phospho-alpha-D-ribose 1-diphosphate → L-glutamate(1-) + Diphosphate + 5-Phospho-beta-D-ribosylamine  (cytosol)
   Genes: 592028.3.peg.676 or 592028.3.peg.758

6. phosphoribosylglycinamide synthetase
   ATP + Glycine + 5-Phospho-beta-D-ribosylamine → ADP + N1-(5-Phospho-D-ribosyl)glycinamide + proton + hydrogenphosphate  (cytosol)
   Genes: 592028.3.peg.754

7. phosphoribosylglycinamide formyltransferase, irreversible
   10-Formyltetrahydrofolate + N1-(5-Phospho-D-ribosyl)glycinamide → N2-Formyl-N1-(5-phospho-D-ribosyl)glycinamide + proton + 5,6,7,8-Tetrahydrofolate  (cytosol)
   Genes: 592028.3.peg.756

8. Phosphoribosylformylglycinamidine Synthase, EC 6.3.5.3
   ATP + N2-Formyl-N1-(5-phospho-D-ribosyl)glycinamide + L-glutamine + Water → ADP + 2-(Formamido)-N1-(5-phospho-D-ribosyl)acetamidine + L-glutamate(1-) + proton + hydrogenphosphate  (cytosol)
   Genes: 592028.3.peg.1900

9. phosphoribosylaminoimidazole synthase, EC 6.3.3.1
   ATP + 2-(Formamido)-N1-(5-phospho-D-ribosyl)acetamidine → ADP + 5-amino-1-(5-phospho-D-ribosyl)imidazole + 2 proton + hydrogenphosphate  (cytosol)
   Genes: 592028.3.peg.757

10. Phosphoribosylaminoimidazole carboxylase
   5-amino-1-(5-phospho-D-ribosyl)imidazole + ATP + Bicarbonate → 5-amino-1-(5-phospho-D-ribosyl)imidazole-4-carboxylate + ADP + proton + hydrogenphosphate  (cytosol)
   Genes: 592028.3.peg.760

11. phosphoribosylaminoimidazolesuccinocarboxamide synthase, EC 6.3.2.6
   5-amino-1-(5-phospho-D-ribosyl)imidazole-4-carboxylate + L-aspartate(1-) + ATP → (S)-2-[5-Amino-1-(5-phospho-D-ribosyl)imidazole-4-carboxamido]succinate + ADP + proton + hydrogenphosphate  (cytosol)
   Genes: 592028.3.peg.759

Subsystem: Purine synthesis